Cardiolipin Biosynthesis CL(10:0/i-12:0/i-16:0/22:0) (SMP0180537)

Organism: Homo sapiens
Category: Metabolic

Description
Cardiolipin (CL) is an important component of the inner mitochondrial membrane where it constitutes about 20% of the total lipid composition. It is essential for the optimal function of numerous enzymes that are involved in mitochondrial energy metabolism (Wikipedia). Cardiolipin biosynthesis occurs mainly in the mitochondria, but there also exists an alternative synthesis route for CDP-diacylglycerol that takes place in the endoplasmic reticulum. This second route may supplement this pathway. All membrane-localized enzymes are coloured dark green in the image. First, dihydroxyacetone phosphate (or glycerone phosphate) from glycolysis is used by the cytosolic enzyme glycerol-3-phosphate dehydrogenase [NAD(+)] to synthesize sn-glycerol 3-phosphate. Second, the mitochondrial outer membrane enzyme glycerol-3-phosphate acyltransferase esterifies an acyl-group to the sn-1 position of sn-glycerol 3-phosphate to form 1-acyl-sn-glycerol 3-phosphate (lysophosphatidic acid or LPA). Third, the enzyme 1-acyl-sn-glycerol-3-phosphate acyltransferase converts LPA into phosphatidic acid (PA or 1,2-diacyl-sn-glycerol 3-phosphate) by esterifying an acyl-group to the sn-2 position of the glycerol backbone. PA is then transferred to the inner mitochondrial membrane to continue cardiolipin synthesis. Fourth, magnesium-dependent phosphatidate cytidylyltransferase catalyzes the conversion of PA into CDP-diacylglycerol. Fifth, CDP-diacylglycerol--glycerol-3-phosphate 3-phosphatidyltransferase synthesizes phosphatidylglycerophosphate (PGP). Sixth, phosphatidylglycerophosphatase and protein-tyrosine phosphatase dephosphorylates PGP to form phosphatidylglycerol (PG). Last, cardiolipin synthase catalyzes the synthesis of cardiolipin by transferring a phosphatidyl group from a second CDP-diacylglycerol to PG. It requires a divalent metal cation cofactor.

References
PMID 16678169, PMID 21173190, PMID 22409430, PMID 18238778, PMID 16460752, PMID 24549054, PMID 7772607, PMID 14702039, PMID 17974005